Lactobacillus rossiae DSM 15814 (Tjmoutinho/Lactobacillus): Alanine, aspartate and glutamate metabolism
Organism: Furfurilactobacillus rossiae DSM 15814
7 reactions and 7 genes.
The model file names no subsystems; reactions are grouped by the subsystem or pathway that their identifiers have in BiGG, VMH, KEGG or MetaCyc, so a group may be only a fragment of its pathway.

reaction | equation | compartment | EC | gene rule | PMID
rxn00509_c: Succinate-semialdehyde:NADP+ oxidoreductase | H2O + NADP + 4-Oxobutanoate -> NADPH + Succinate + 2 H+ | cytosol | 1.2.1.16, 1.2.1.79 | 1114972_._3_._peg_._221 | -
rxn00345_c: N-Acetyl-L-aspartate amidohydrolase | H2O + N-Acetyl-L-aspartate <-> Acetate + L-Aspartate | cytosol | 3.5.1.15 | 1114972_._3_._peg_._1585 | -
rxn00260_c: L-Aspartate:2-oxoglutarate aminotransferase | 2-Oxoglutarate + L-Aspartate <-> L-Glutamate + Oxaloacetate | cytosol | 2.6.1.1 | 1114972_._3_._peg_._1886 or 1114972_._3_._peg_._1966 | -
rxn00187_c: L-Glutamate:ammonia ligase (ADP-forming) | ATP + NH3 + L-Glutamate -> ADP + Phosphate + L-Glutamine + H+ | cytosol | 6.3.1.2 | 1114972_._3_._peg_._314 | -
rxn00194_c: L-glutamate 1-carboxy-lyase (4-aminobutanoate-forming) | L-Glutamate + H+ -> CO2 + GABA | cytosol | 4.1.1.15 | 1114972_._3_._peg_._1626 | -
rxn00508_c: Succinate-semialdehyde:NAD+ oxidoreductase | H2O + NAD + 4-Oxobutanoate -> NADH + Succinate + 2 H+ | cytosol | 1.2.1.16, 1.2.1.24 | 1114972_._3_._peg_._221 | -
rxn00113_c: Carbon-dioxide:ammonia ligase (ADP-forming,carbamate-phosphorylating) | H2O + 2 ATP + CO2 + NH3 <-> 2 ADP + Phosphate + 3 H+ + Carbamoylphosphate | cytosol | 6.3.4.16, 6.3.4.16- | 1114972_._3_._peg_._1047 | -